One subsystem of Lreu_LTH5448 (Lactobacillus_reuteri_MM41A_GEM), a genome-scale metabolic model of Limosilactobacillus reuteri: 23 reactions and 38 genes.
The model file names no subsystems; reactions are grouped by the subsystem or pathway that their identifiers have in BiGG, VMH, KEGG or MetaCyc, so a group may be only a fragment of its pathway.

- 5-amino-1-(5-phospho-D-ribosyl)imidazole-4-carboxylate <=> 5-phosphoribosyl-5-carboxyaminoimidazole in the cytosol. Phosphoribosylaminoimidazole carboxylase (mutase rxn) (EC 5.4.99.18), encoded by HN00_RS00490. Rhea 13193, 13194; KEGG R07405; MetaNetX MNXR95645.
- L-Aspartate + Carbamoyl phosphate => N-Carbamoyl-L-aspartate + H+ + Phosphate in the cytosol. Aspartate carbamoyltransferase (EC 2.1.3.2), encoded by (b4244_missing and HN00_RS04235) or HN00_RS04235. Rhea 20013, 20014; KEGG R01397; MetaNetX MNXR96080.
- (S)-Dihydroorotate + H2O <=> N-Carbamoyl-L-aspartate + H+ in the cytosol. Dihydroorotase (EC 3.5.2.3), encoded by HN00_RS04230. Rhea 24296, 24297; KEGG R01993; MetaNetX MNXR97428.
- ATP + L-Glutamine + H2O + UTP => ADP + CTP + L-Glutamate + 2 H+ + Phosphate in the cytosol. CTP synthase (glutamine) (EC 6.3.4.2), encoded by HN00_RS02545 or HN00_RS04300. Rhea 26426, 26427; KEGG R00573; MetaNetX MNXR96945.
- (S)-Dihydroorotate + O2 <=> Hydrogen peroxide + Orotate in the cytosol. Dihydoorotic acid dehydrogenase  irreversible (EC 1.3.99.11), encoded by (LLMG_RS05610_missing and HN00_RS04225) or LLMG_RS04850_missing. Rhea 15441, 15442; MetaNetX MNXR97426.
- Orotidine 5'-phosphate + Diphosphate <=> Orotate + 5-Phospho-alpha-D-ribose 1-diphosphate in the cytosol. Orotate phosphoribosyltransferase (EC 2.4.2.10), encoded by HN00_RS04215. Rhea 10380, 10381; KEGG R01870; MetaNetX MNXR102231.
- L-Glutamine + H2O + 5-Phospho-alpha-D-ribose 1-diphosphate => L-Glutamate + Diphosphate + 5-Phospho-beta-D-ribosylamine in the cytosol. Glutamine phosphoribosyldiphosphate amidotransferase (EC 2.4.2.14), encoded by HN00_RS00525. Rhea 14905, 14906; KEGG R01072; MetaNetX MNXR100287.
- ATP + Glycine + 5-Phospho-beta-D-ribosylamine => ADP + N1-(5-Phospho-D-ribosyl)glycinamide + H+ + Phosphate in the cytosol. Phosphoribosylglycinamide synthase (EC 6.3.4.13), encoded by HN00_RS00545. KEGG R04144; MetaNetX MNXR103139.
- 10-Formyltetrahydrofolate + N1-(5-Phospho-D-ribosyl)glycinamide <=> N2-Formyl-N1-(5-phospho-D-ribosyl)glycinamide + H+ + 5,6,7,8-Tetrahydrofolate in the cytosol. Phosphoribosylglycinamide formyltransferase (EC 2.1.2.2), encoded by HN00_RS00535. Rhea 15053, 15054; KEGG R04325; MetaNetX MNXR99623.
- ATP + N2-Formyl-N1-(5-phospho-D-ribosyl)glycinamide + L-Glutamine + H2O => ADP + 2-(Formamido)-N1-(5-phospho-D-ribosyl)acetamidine + L-Glutamate + 2 H+ + Phosphate in the cytosol. phosphoribosylformylglycinamidine synthase (EC 6.3.5.3), encoded by HN00_RS00520 and HN00_RS00515 and lp_2726_missing.
- 10-Formyltetrahydrofolate + 5-Amino-1-(5-Phospho-D-ribosyl)imidazole-4-carboxamide <=> 5-Formamido-1-(5-phospho-D-ribosyl)imidazole-4-carboxamide + 5,6,7,8-Tetrahydrofolate in the cytosol. Phosphoribosylaminoimidazolecarboxamide formyltransferase (EC 2.1.2.3), encoded by HN00_RS00540. Rhea 22192, 22193; KEGG R04560; MetaNetX MNXR95639.
- H2O + IMP <=> 5-Formamido-1-(5-phospho-D-ribosyl)imidazole-4-carboxamide in the cytosol. IMP cyclohydrolase (EC 2.1.2.3, 3.5.4.10), encoded by HN00_RS00540. Rhea 18445, 18446; KEGG R01127; MetaNetX MNXR100783.
- H+ + Orotidine 5'-phosphate => CO2 + UMP in the cytosol. Orotidine-5'-phosphate decarboxylase (EC 4.1.1.23), encoded by HN00_RS04220. Rhea 11596, 11597; KEGG R00965; MetaNetX MNXR102190.
- 5-amino-1-(5-phospho-D-ribosyl)imidazole-4-carboxylate + L-Aspartate + ATP <=> (S)-2-[5-Amino-1-(5-phospho-D-ribosyl)imidazole-4-carboxamido]succinate + ADP + H+ + Phosphate in the cytosol. Phosphoribosylaminoimidazolesuccinocarboxamide synthase (EC 6.3.2.6), encoded by HN00_RS00505. MetaNetX MNXR103158.
- (S)-2-[5-Amino-1-(5-phospho-D-ribosyl)imidazole-4-carboxamido]succinate => 5-Amino-1-(5-Phospho-D-ribosyl)imidazole-4-carboxamide + Fumarate in the cytosol. Adenylosuccinate lyase (EC 4.3.2.2), encoded by HN00_RS00500. MetaNetX MNXR95494.
- Alpha-D-Ribose 5-phosphate + Uracil <=> H2O + Pseudouridine 5 phosphate in the cytosol. YUMP synthetase, encoded by ((HN00_RS07105 or LLMG_RS07220_missing or llmg_2518_missing or HN00_RS03380 or HN00_RS07850 or HN00_RS07600 or HN00_RS08755) or (HN00_RS07850 or HN00_RS07600 or HN00_RS07105 or HN00_RS08755 or HN00_RS07470 or lp_1319_missing or lp_2032_missing or HN00_RS03380)) or (HN00_RS07105 or HN00_RS07470 or LAR_RS03795_missing or HN00_RS07850 or HN00_RS07600). MetaNetX MNXR103310.
- N6-(1,2-Dicarboxyethyl)-AMP => AMP + Fumarate in the cytosol. Adenylsuccinate lyase (EC 4.3.2.2), encoded by HN00_RS00500. Rhea 16853, 16854; KEGG R01083; MetaNetX MNXR95493.
- L-Aspartate + GTP + IMP => N6-(1,2-Dicarboxyethyl)-AMP + GDP + 2 H+ + Phosphate in the cytosol. Adenylosuccinate synthase (EC 6.3.4.4), encoded by HN00_RS05825. Rhea 15753, 15754; KEGG R01135; MetaNetX MNXR95495.
- DATP + GMP <=> DADP + GDP in the cytosol. Guanylate kinase  GMPdATP (EC 2.7.4.8), encoded by HN00_RS06010 or HN00_RS05375. MetaNetX MNXR100145.
- GMP + 2 H+ + NADPH => IMP + NADP+ + Ammonium in the cytosol. GMP reductase (EC 1.7.1.7), encoded by HN00_RS05830. Rhea 17185, 17186; KEGG R01134; MetaNetX MNXR100382.
- H2O + IMP + NAD+ => H+ + NADH + Xanthosine 5'-phosphate in the cytosol. IMP dehydrogenase (EC 1.1.1.205), encoded by HN00_RS04265. Rhea 11708, 11709; KEGG R01130; MetaNetX MNXR100830.
- ATP + Ammonium + Xanthosine 5'-phosphate => AMP + GMP + 2 H+ + Diphosphate in the cytosol. GMP synthase (EC 6.3.5.2), encoded by HN00_RS03975. Rhea 18301, 18302; KEGG R01230; MetaNetX MNXR100383.
- ATP + L-Glutamine + H2O + Xanthosine 5'-phosphate => AMP + L-Glutamate + GMP + 2 H+ + Diphosphate in the cytosol. GMP synthase (EC 6.3.5.2), encoded by HN00_RS03975 or HN00_RS04540. Rhea 11680, 11681; KEGG R01231; MetaNetX MNXR100384.

Genes: HN00_RS00500, HN00_RS05825, HN00_RS00540, HN00_RS00490, b4244_missing, HN00_RS04235, HN00_RS02545, HN00_RS04300, LLMG_RS05610_missing, HN00_RS04225, LLMG_RS04850_missing, HN00_RS04230, HN00_RS00535, HN00_RS06010, HN00_RS05375, HN00_RS00525, HN00_RS05830, HN00_RS03975, HN00_RS04540, HN00_RS04265, HN00_RS04220, HN00_RS04215, HN00_RS00545, HN00_RS00505, HN00_RS00520, HN00_RS00515, lp_2726_missing, HN00_RS07105, LLMG_RS07220_missing, llmg_2518_missing, HN00_RS03380, HN00_RS07850, HN00_RS07600, HN00_RS08755, HN00_RS07470, lp_1319_missing, lp_2032_missing, LAR_RS03795_missing

Subsystem: Purine and Pyrimidine Biosynthesis